pso_input (HerbertYao/algal-pcFBA): Pyruvate metabolism
Organism: Chlamydomonas reinhardtii
30 reactions and 45 genes.

1. Pyruvate decarboxylase (PDCm), EC 4.1.1.1
   2-(alpha-Hydroxyethyl)thiamine diphosphate [mitochondria] + 4.2735 enzyme_PDCm => Acetaldehyde [mitochondria] + Thiamine diphosphate [mitochondria] + 4.2735 enzyme_PDCm_rev
   Genes: Cre03.g165700.t1.1

2. alcohol dehydrogenase (ethanol: NAD), mitochondrial (ALCDHmi)
   Acetaldehyde [mitochondria] + H+ [mitochondria] + Nicotinamide adenine dinucleotide - reduced [mitochondria] + 4.2735 enzyme_ALCDHmi => Ethanol [mitochondria] + Nicotinamide adenine dinucleotide [mitochondria] + 4.2735 enzyme_ALCDHmi_rev
   Genes: Cre16.g669125.t1.1 or Cre16.g669150.t1.2 or Cre17.g746997.t1.1

3. aldehyde dehydrogenase (acetaldehyde, NAD), mitochondrial (ALDDHm)
   Acetaldehyde [mitochondria] + H2O [mitochondria] + Nicotinamide adenine dinucleotide [mitochondria] + 4.2735 enzyme_ALDDHm => Acetate [mitochondria] + 2 H+ [mitochondria] + Nicotinamide adenine dinucleotide - reduced [mitochondria] + 4.2735 enzyme_ALDDHm_rev
   Genes: Cre12.g500150.t1.1

4. acetate kinase, mitochondrial (ACKrm), EC 2.7.2.1, 2.7.2.15
   Acetate [mitochondria] + ATP [mitochondria] + 4.2735 enzyme_ACKrm <=> Acetyl phosphate [mitochondria] + ADP [mitochondria] + 4.2735 enzyme_ACKrm_rev
   Genes: Cre17.g709850.t1.2 or Cre09.g396700.t1.2

5. phosphotransacetylase, mitochondrial (PTArm), EC 2.3.1.8
   Acetyl-CoA [mitochondria] + Phosphate [mitochondria] + 4.2735 enzyme_PTArm <=> Acetyl phosphate [mitochondria] + Coenzyme A [mitochondria] + 4.2735 enzyme_PTArm_rev
   Genes: (Cre17.g699000.t1.2 or Cre17.g699000.t2.1) or Cre09.g396650.t1.2

6. malate synthase, glyoxysomal (MALSx)
   Acetyl-CoA [glyoxysome] + Glyoxylate [glyoxysome] + H2O [glyoxysome] + 4.2735 enzyme_MALSx => Coenzyme A [glyoxysome] + H+ [glyoxysome] + L-Malate [glyoxysome] + 4.2735 enzyme_MALSx_rev
   Genes: Cre03.g144807.t1.1

7. aspartate aminotransferase (ASPAT)
   2-Oxoglutarate [cytosol] + L-Aspartate [cytosol] + 4.2735 enzyme_ASPAT <=> L-Glutamate [cytosol] + Oxaloacetate [cytosol] + 4.2735 enzyme_ASPAT_rev
   Genes: Cre02.g097900.t1.2 or Cre09.g387726.t1.1 or Cre02.g147302.t1.1

8. phosphoenolpyruvate carboxykinase (PPCK), EC 4.1.1.49
   ATP [cytosol] + Oxaloacetate [cytosol] + 4.2735 enzyme_PPCK => ADP [cytosol] + CO2 [cytosol] + Phosphoenolpyruvate [cytosol] + 4.2735 enzyme_PPCK_rev
   Genes: Cre02.g141400.t1.2

9. (R)-Lactaldehyde:NAD+ oxidoreductase (LALDD2)
   (R)-Lactaldehyde [cytosol] + Nicotinamide adenine dinucleotide [cytosol] + 4.2735 enzyme_LALDD2 <=> H+ [cytosol] + Methylglyoxal [cytosol] + Nicotinamide adenine dinucleotide - reduced [cytosol] + 4.2735 enzyme_LALDD2_rev
   Genes: Cre16.g689700.t1.1

10. Lactoylglutathione lyase (LGTHL), EC 4.4.1.5
   Reduced glutathione [cytosol] + Methylglyoxal [cytosol] + 4.2735 enzyme_LGTHL => (R)-S-Lactoylglutathione [cytosol] + 4.2735 enzyme_LGTHL_rev
   Genes: Cre10.g466500.t1.2 or (Cre16.g678200.t1.1 or Cre16.g678200.t2.1) or Cre04.g216100.t1.1

11. L-lactate dehydrogenase, mitochondria (LLDHm)
   L-Lactate + Nicotinamide adenine dinucleotide <=> H+ + Nicotinamide adenine dinucleotide - reduced + Pyruvate  (mitochondria)

12. D-lactate dehydrogenase (LDHm), EC 1.1.1.28
   D-Lactate [mitochondria] + Nicotinamide adenine dinucleotide [mitochondria] + 4.2735 enzyme_LDHm <=> H+ [mitochondria] + Nicotinamide adenine dinucleotide - reduced [mitochondria] + Pyruvate [mitochondria] + 4.2735 enzyme_LDHm_rev
   Genes: Cre07.g324550.t1.1

13. Formate C-acetyltransferase, mitochondrial (PFLACTm), EC 2.3.1.54
   Coenzyme A [mitochondria] + Pyruvate [mitochondria] + 4.2735 enzyme_PFLACTm => Acetyl-CoA [mitochondria] + Formate [mitochondria] + 4.2735 enzyme_PFLACTm_rev
   Genes: Cre01.g044800.t1.2

14. malate synthase, mitochondrial (MALSm), EC 2.3.3.9
   Acetyl-CoA [mitochondria] + Glyoxylate [mitochondria] + H2O [mitochondria] + 4.2735 enzyme_MALSm => Coenzyme A [mitochondria] + H+ [mitochondria] + L-Malate [mitochondria] + 4.2735 enzyme_MALSm_rev
   Genes: Cre03.g144807.t1.1

15. acetaldehyde-CoA dehydrogenase, mitochondrial (ACDHmi)
   Acetyl-CoA [mitochondria] + 2 H+ [mitochondria] + 2 Nicotinamide adenine dinucleotide - reduced [mitochondria] + 4.2735 enzyme_ACDHmi => Coenzyme A [mitochondria] + Ethanol [mitochondria] + 2 Nicotinamide adenine dinucleotide [mitochondria] + 4.2735 enzyme_ACDHmi_rev
   Genes: Cre16.g669150.t1.2 or Cre17.g746997.t1.1

16. pyruvate carboxy-lyase (acetaldehyde-forming) (PYRDC), EC 4.1.1.1
   H+ [mitochondria] + Pyruvate [mitochondria] + 4.2735 enzyme_PYRDC => Acetaldehyde [mitochondria] + CO2 [mitochondria] + 4.2735 enzyme_PYRDC_rev
   Genes: Cre03.g165700.t1.1

17. Acetaldehyde dehydrogenase (acetylating) (ACALD), EC 1.2.1.10
   Acetaldehyde [cytosol] + Coenzyme A [cytosol] + Nicotinamide adenine dinucleotide [cytosol] + 4.2735 enzyme_ACALD => Acetyl-CoA [cytosol] + H+ [cytosol] + Nicotinamide adenine dinucleotide - reduced [cytosol] + 4.2735 enzyme_ACALD_rev
   Genes: Cre17.g746997.t1.1

18. Acetyl-CoA C-acetyltransferase (ACACT)
   2 Acetyl-CoA [cytosol] + 4.2735 enzyme_ACACT => Acetoacetyl-CoA [cytosol] + Coenzyme A [cytosol] + 4.2735 enzyme_ACACT_rev
   Genes: Cre02.g146050.t1.2

19. acetaldehyde-CoA dehydrogenase (ACDHi)
   Acetyl-CoA [cytosol] + 2 H+ [cytosol] + 2 Nicotinamide adenine dinucleotide - reduced [cytosol] + 4.2735 enzyme_ACDHi => Coenzyme A [cytosol] + Ethanol [cytosol] + 2 Nicotinamide adenine dinucleotide [cytosol] + 4.2735 enzyme_ACDHi_rev
   Genes: Cre16.g669150.t1.2 or Cre17.g746997.t1.1

20. alcohol dehydrogenase (ethanol, NADP) (ALCDH_nadp_i)
   Acetaldehyde [cytosol] + H+ [cytosol] + Nicotinamide adenine dinucleotide phosphate - reduced [cytosol] + 4.2735 enzyme_ALCDH_nadp [inner Mitochondrial membrane space] => Ethanol [cytosol] + Nicotinamide adenine dinucleotide phosphate [cytosol] + 4.2735 enzyme_ALCDH_nadp_i_rev
   Genes: Cre09.g394658.t1.1

21. alcohol dehydrogenase (ethanol: NAD) (ALCDHi)
   Acetaldehyde [cytosol] + H+ [cytosol] + Nicotinamide adenine dinucleotide - reduced [cytosol] + 4.2735 enzyme_ALCDHi => Ethanol [cytosol] + Nicotinamide adenine dinucleotide [cytosol] + 4.2735 enzyme_ALCDHi_rev
   Genes: Cre16.g669125.t1.1 or Cre16.g669150.t1.2 or Cre17.g746997.t1.1

22. aldehyde dehydrogenase (acetaldehyde, NAD) (ALDDH)
   Acetaldehyde [cytosol] + H2O [cytosol] + Nicotinamide adenine dinucleotide [cytosol] + 4.2735 enzyme_ALDDH => Acetate [cytosol] + 2 H+ [cytosol] + Nicotinamide adenine dinucleotide - reduced [cytosol] + 4.2735 enzyme_ALDDH_rev
   Genes: Cre12.g500150.t1.1

23. Hydroxyacylglutathione hydrolase (GLYOXm), EC 3.1.2.6
   H2O [mitochondria] + (R)-S-Lactoylglutathione [mitochondria] + 4.2735 enzyme_GLYOXm => Reduced glutathione [mitochondria] + H+ [mitochondria] + D-Lactate [mitochondria] + 4.2735 enzyme_GLYOXm_rev
   Genes: Cre12.g557700.t1.2 or (Cre06.g276450.t1.1 or Cre06.g276450.t2.1) or Cre06.g276350.t1.1

24. D-lactate dehydrogenase (cytochrome) (D_LACDHm)
   2 Ferricytochrome c [mitochondria] + D-Lactate [mitochondria] + 4.2735 enzyme_D_LACDHm => 2 Ferrocytochrome c [mitochondria] + 2 H+ [mitochondria] + Pyruvate [mitochondria] + 4.2735 enzyme_D_LACDHm_rev
   Genes: (Cre10.g434900.t1.1 or Cre08.g370550.t1.1) and (Cre12.g522600.t1.2 or Cre15.g638500.t1.2)

25. (R)-Lactaldehyde:NAD+ oxidoreductase (glutathione-formylating) (LALDD1)
   Reduced glutathione [cytosol] + (R)-Lactaldehyde [cytosol] + Nicotinamide adenine dinucleotide [cytosol] + 4.2735 enzyme_LALDD1 => H+ [cytosol] + (R)-S-Lactoylglutathione [cytosol] + Nicotinamide adenine dinucleotide - reduced [cytosol] + 4.2735 enzyme_LALDD1_rev
   Genes: (Cre12.g543350.t1.1 or Cre12.g543350.t2.1 or Cre12.g543350.t3.1) or Cre12.g543400.t1.2 or Cre07.g321700.t1.2

26. L-lactate dehydrogenase (cytochrome) (LLDH_ferr_m)
   2 Ferricytochrome c [mitochondria] + L-Lactate [mitochondria] + 4.2735 enzyme_LLDH_ferr [mitochondria] => 2 Ferrocytochrome c [mitochondria] + 2 H+ [mitochondria] + Pyruvate [mitochondria] + 4.2735 enzyme_LLDH_ferr_m_rev
   Genes: (Cre09.g403200.t1.2 or Cre09.g403200.t2.1) and (Cre12.g522600.t1.2 or Cre15.g638500.t1.2)

27. L-Lactate dehydrogenase (ferricytochrome) (LLDH_ferr_x)
   2 Ferricytochrome c [glyoxysome] + L-Lactate [glyoxysome] + 4.2735 enzyme_LLDH_ferr [glyoxysome] => 2 Ferrocytochrome c [glyoxysome] + 2 H+ [glyoxysome] + Pyruvate [glyoxysome] + 4.2735 enzyme_LLDH_ferr_x_rev
   Genes: Cre09.g403200.t1.2 or Cre09.g403200.t2.1

28. (FeFe)-hydrogenase, cytoplasm (HYDA), EC 1.12.7.2, 1.12.99.-
   2 Reduced ferredoxin [cytosol] + 4.2735 enzyme_HYDA <=> 2 Oxidized ferredoxin [cytosol] + 2 H+ [cytosol] + H2 [cytosol] + 4.2735 enzyme_HYDA_rev
   Genes: (Cre03.g199800.t1.1 or Cre09.g396600.t1.1) and (Cre01.g006100.t1.2 or Cre12.g487900.t1.2 or Cre06.g291650.t1.2)

29. (FeFe)-hydrogenase, mitochondria (HYDAm), EC 1.12.7.2, 1.12.99.-
   2 Reduced ferredoxin [mitochondria] + 4.2735 enzyme_HYDAm <=> 2 Oxidized ferredoxin [mitochondria] + 2 H+ [mitochondria] + H2 [mitochondria] + 4.2735 enzyme_HYDAm_rev
   Genes: (Cre03.g199800.t1.1 or Cre09.g396600.t1.1) and Cre12.g559950.t1.2

30. phosphoenolpyruvate carboxykinase, mitochondria (PPCKm), EC 4.1.1.49
   ATP [mitochondria] + Oxaloacetate [mitochondria] + 4.2735 enzyme_PPCKm => ADP [mitochondria] + CO2 [mitochondria] + Phosphoenolpyruvate [mitochondria] + 4.2735 enzyme_PPCKm_rev
   Genes: Cre02.g141400.t1.2

Genes: Cre03.g165700.t1.1, Cre03.g144807.t1.1, Cre17.g709850.t1.2, Cre09.g396700.t1.2, Cre02.g097900.t1.2, Cre09.g387726.t1.1, Cre02.g147302.t1.1, Cre16.g689700.t1.1, Cre07.g324550.t1.1, Cre17.g699000.t1.2, Cre17.g699000.t2.1, Cre09.g396650.t1.2, Cre02.g146050.t1.2, Cre17.g746997.t1.1, Cre16.g669150.t1.2, Cre09.g394658.t1.1, Cre16.g669125.t1.1, Cre12.g500150.t1.1, Cre10.g434900.t1.1, Cre08.g370550.t1.1, Cre12.g522600.t1.2, Cre15.g638500.t1.2, Cre12.g557700.t1.2, Cre06.g276450.t1.1, Cre06.g276450.t2.1, Cre06.g276350.t1.1, Cre12.g543350.t1.1, Cre12.g543350.t2.1, Cre12.g543350.t3.1, Cre12.g543400.t1.2, Cre07.g321700.t1.2, Cre10.g466500.t1.2, Cre16.g678200.t1.1, Cre16.g678200.t2.1, Cre04.g216100.t1.1, Cre09.g403200.t1.2, Cre09.g403200.t2.1, Cre01.g044800.t1.2, Cre03.g199800.t1.1, Cre09.g396600.t1.1, Cre01.g006100.t1.2, Cre12.g487900.t1.2, Cre06.g291650.t1.2, Cre12.g559950.t1.2, Cre02.g141400.t1.2